One subsystem of SRR9275163.asm1 (Gibbons-Lab/2021_microbiome_course_data), a genome-scale metabolic model of an organism or community that the file does not name: 34 reactions and 4 genes.
The model file names no subsystems; reactions are grouped by the subsystem or pathway that their identifiers have in BiGG, VMH, KEGG or MetaCyc, so a group may be only a fragment of its pathway.

1. Acetyl-CoA C-acyltransferase (hexanoyl-CoA) (r), EC 2.3.1.9
   Acetyl-CoA + Hexanoyl-CoA (n-C6:0CoA) <-> 3-Oxooctanoyl-CoA + CoA  (cytosol)

2. 3-hydroxyacyl-CoA dehydrogenase (3-oxooctanoyl-CoA), EC 1.1.1.211, 1.1.1.35
   3-Oxooctanoyl-CoA + H+ + NADH <-> (S)-3-Hydroxyoctanoyl-CoA + NAD+  (cytosol)
   Genes: k141_57_70

3. 3-hydroxyacyl-CoA dehydratase (3-hydroxyoctanoyl-CoA), EC 4.2.1.17, 4.2.1.74
   (S)-3-Hydroxyoctanoyl-CoA <-> H2O + Trans-Oct-2-enoyl-CoA  (cytosol)
   Genes: k141_57_70

4. Acyl-CoA dehydrogenase (octanoyl-CoA), EC 1.3.3.6, 1.3.8.7, 1.3.8.8, 1.3.99.-, 1.3.99.3
   FAD + Octanoyl-CoA (n-C8:0CoA) <-> FADH2 + Trans-Oct-2-enoyl-CoA  (cytosol)

5. 3-hydroxyacyl-CoA dehydrogenase (3-oxooctanoyl-CoA), EC 1.1.1.211, 1.1.1.35
   (S)-3-Hydroxyoctanoyl-CoA + NAD+ -> 3-Oxooctanoyl-CoA + H+ + NADH  (cytosol)
   Genes: k141_57_70

6. Acetyl-CoA C-acyltransferase (octanoyl-CoA) (r), EC 2.3.1.16, 2.3.1.9
   Acetyl-CoA + Octanoyl-CoA (n-C8:0CoA) <-> 3-Oxodecanoyl-CoA + CoA  (cytosol)

7. 3-hydroxyacyl-CoA dehydrogenase (3-oxodecanoyl-CoA), EC 1.1.1.211, 1.1.1.35
   3-Oxodecanoyl-CoA + H+ + NADH <-> (S)-3-Hydroxydecanoyl-CoA + NAD+  (cytosol)
   Genes: k141_57_70

8. 3-hydroxyacyl-CoA dehydratase (3-hydroxydecanoyl-CoA), EC 4.2.1.17, 4.2.1.74
   (S)-3-Hydroxydecanoyl-CoA <-> Trans-Dec-2-enoyl-CoA + H2O  (cytosol)
   Genes: k141_57_70

9. 3-hydroxyacyl-CoA dehydrogenase (3-oxodecanoyl-CoA), EC 1.1.1.211, 1.1.1.35
   (S)-3-Hydroxydecanoyl-CoA + NAD+ -> 3-Oxodecanoyl-CoA + H+ + NADH  (cytosol)
   Genes: k141_57_70

10. Acetyl-CoA carboxylase, EC 6.4.1.2
   Acetyl-CoA + ATP + Bicarbonate -> ADP + H+ + Malonyl CoA + Phosphate  (cytosol)
   Genes: k141_18_6 or k141_18_7 or (k141_18_6 and k141_18_7)

11. Malonyl-CoA-ACP transacylase, EC 2.3.1.-, 2.3.1.0, 2.3.1.39, 2.3.1.85, 2.3.1.86
   Acyl carrier protein + Malonyl CoA <-> CoA + Malonyl-[acyl-carrier protein]  (cytosol)
   Genes: k141_18_8

12. 3-cis-2-trans-enoyl-CoA isomerase, EC 5.3.3.8
   Tetradecenoyl-CoA (n-C14:1CoA) <-> Trans-Tetradec-2-enoyl-CoA  (cytosol)
   Genes: k141_57_70

13. 3-hydroxyacyl-CoA dehydratase (3-hydroxytetradecanoyl-CoA), EC 4.2.1.17, 4.2.1.74
   (S)-3-Hydroxytetradecanoyl-CoA <-> H2O + Trans-Tetradec-2-enoyl-CoA  (cytosol)
   Genes: k141_57_70

14. 3-cis-2-trans-enoyl-CoA isomerase, EC 5.3.3.8
   Hexadecenoyl-CoA (n-C16:1CoA) <-> Trans-Hexadec-2-enoyl-CoA  (cytosol)
   Genes: k141_57_70

15. 3-hydroxyacyl-CoA dehydratase (3-hydroxyhexadecanoyl-CoA), EC 4.2.1.17, 4.2.1.74
   (S)-3-Hydroxyhexadecanoyl-CoA <-> H2O + Trans-Hexadec-2-enoyl-CoA  (cytosol)
   Genes: k141_57_70

16. 3-cis-2-trans-enoyl-CoA isomerase, EC 5.3.3.8
   Octadecenoyl-CoA (n-C18:1CoA) <-> Trans-Octadec-2-enoyl-CoA  (cytosol)
   Genes: k141_57_70

17. 3-hydroxyacyl-CoA dehydratase (3-hydroxyoctadecanoyl-CoA), EC 4.2.1.134, 4.2.1.17
   (S)-3-Hydroxyoctadecanoyl-CoA <-> H2O + Trans-Octadec-2-enoyl-CoA  (cytosol)
   Genes: k141_57_70

18. 3-hydroxyacyl-CoA dehydrogenase (3-hydroxyacyl-CoA dehydrogenase (3-oxovaleryl-CoA))
   3-Ocopentanoyl-CoA + H+ + NADH <-> 3-Hydroxypentoyl-CoA + NAD+  (cytosol)
   Genes: k141_57_70

19. 3-hydroxyacyl-CoA dehydratase (3-hydroxypentanoyl-CoA)
   3-Hydroxypentoyl-CoA <-> H2O + Pent-2-enoyl-CoA  (cytosol)
   Genes: k141_57_70

20. 3-hydroxyacyl-CoA dehydratase (3-hydroxybutanoyl-CoA), EC 4.2.1.150, 4.2.1.17, 4.2.1.55
   (S)-3-Hydroxybutanoyl-CoA <-> Crotonoyl-CoA + H2O  (cytosol)
   Genes: k141_57_70

21. 3-hydroxyacyl-CoA dehydratase (3-hydroxyhexanoyl-CoA), EC 4.2.1.17, 4.2.1.74
   (S)-3-Hydroxyhexanoyl-CoA <-> H2O + Trans-Hex-2-enoyl-CoA  (cytosol)
   Genes: k141_57_70

22. 3-hydroxyacyl-CoA dehydratase (3-hydroxydodecanoyl-CoA), EC 4.2.1.17, 4.2.1.74
   (S)-3-Hydroxydodecanoyl-CoA <-> Trans-Dodec-2-enoyl-CoA + H2O  (cytosol)
   Genes: k141_57_70

23. 3-hydroxyacyl-CoA dehydrogenase (acetoacetyl-CoA), EC 1.1.1.35
   Acetoacetyl-CoA + H+ + NADH <-> (S)-3-Hydroxybutanoyl-CoA + NAD+  (cytosol)
   Genes: k141_57_70

24. 3-hydroxyacyl-CoA dehydrogenase (acetoacetyl-CoA), EC 1.1.1.35
   (S)-3-Hydroxybutanoyl-CoA + NAD+ -> Acetoacetyl-CoA + H+ + NADH  (cytosol)
   Genes: k141_57_70

25. 3-hydroxyacyl-CoA dehydrogenase (3-oxohexanoyl-CoA), EC 1.1.1.211, 1.1.1.35
   3-Oxohexanoyl-CoA + H+ + NADH <-> (S)-3-Hydroxyhexanoyl-CoA + NAD+  (cytosol)
   Genes: k141_57_70

26. 3-hydroxyacyl-CoA dehydrogenase (3-oxohexanoyl-CoA), EC 1.1.1.211, 1.1.1.35
   (S)-3-Hydroxyhexanoyl-CoA + NAD+ -> 3-Oxohexanoyl-CoA + H+ + NADH  (cytosol)
   Genes: k141_57_70

27. 3-hydroxyacyl-CoA dehydrogenase (3-oxododecanoyl-CoA), EC 1.1.1.211, 1.1.1.35
   3-Oxododecanoyl-CoA + H+ + NADH <-> (S)-3-Hydroxydodecanoyl-CoA + NAD+  (cytosol)
   Genes: k141_57_70

28. 3-hydroxyacyl-CoA dehydrogenase (3-oxododecanoyl-CoA), EC 1.1.1.211, 1.1.1.35
   (S)-3-Hydroxydodecanoyl-CoA + NAD+ -> 3-Oxododecanoyl-CoA + H+ + NADH  (cytosol)
   Genes: k141_57_70

29. 3-hydroxyacyl-CoA dehydrogenase (3-oxotetradecanoyl-CoA), EC 1.1.1.211, 1.1.1.35
   3-Oxotetradecanoyl-CoA + H+ + NADH <-> (S)-3-Hydroxytetradecanoyl-CoA + NAD+  (cytosol)
   Genes: k141_57_70

30. 3-hydroxyacyl-CoA dehydrogenase (3-oxotetradecanoyl-CoA), EC 1.1.1.211, 1.1.1.35
   (S)-3-Hydroxytetradecanoyl-CoA + NAD+ -> 3-Oxotetradecanoyl-CoA + H+ + NADH  (cytosol)
   Genes: k141_57_70

31. 3-hydroxyacyl-CoA dehydrogenase (3-oxohexadecanoyl-CoA), EC 1.1.1.211, 1.1.1.35
   3-Oxohexadecanoyl-CoA + H+ + NADH <-> (S)-3-Hydroxyhexadecanoyl-CoA + NAD+  (cytosol)
   Genes: k141_57_70

32. 3-hydroxyacyl-CoA dehydrogenase (3-oxohexadecanoyl-CoA), EC 1.1.1.211, 1.1.1.35
   (S)-3-Hydroxyhexadecanoyl-CoA + NAD+ -> 3-Oxohexadecanoyl-CoA + H+ + NADH  (cytosol)
   Genes: k141_57_70

33. 3-hydroxyacyl-CoA dehydrogenase (3-oxooctadecanoyl-CoA), peroxisomal, EC 1.1.1.35
   3-Oxooctadecanoyl-CoA + H+ + NADH <-> (S)-3-Hydroxyoctadecanoyl-CoA + NAD+  (cytosol)
   Genes: k141_57_70

34. 3-hydroxyacyl-CoA dehydrogenase (3-oxooctadecanoyl-CoA), EC 1.1.1.35
   (S)-3-Hydroxyoctadecanoyl-CoA + NAD+ -> 3-Oxooctadecanoyl-CoA + H+ + NADH  (cytosol)
   Genes: k141_57_70

Subsystem: Membrane Lipid Metabolism